One subsystem of 1796635.16 (emmamglass/ProbioticsAndWomensHealth), a genome-scale metabolic model of Longicatena caecimuris: 3 reactions and 3 genes.
The model file names no subsystems; reactions are grouped by the subsystem or pathway that their identifiers have in BiGG, VMH, KEGG or MetaCyc, so a group may be only a fragment of its pathway.
The model names genes by KEGG entries, such as erb:A4V01_08695. These are probably homologs, not this organism's own genes.

1. Perillyl-alcohol:NAD+ oxidoreductase, EC 1.1.1.144
   Perillyl alcohol + NAD <=> Perillaldehyde + NADH + H+  (cytosol)
   Genes: ag:AAC25032

2. Aldehyde:NAD+ oxidoreductase, EC 1.2.1.3
   H2O + NAD + Perillaldehyde <=> Perillic acid + NADH + 2 H+  (cytosol)
   Genes: erb:A4V01_08695

3. 4-isopropenyl-7-methyloxepan-2-one lactonohydrolase, EC 3.1.1.83
   (4S,7R)-4-Isopropenyl-7-methyl-2-oxo-oxepanone + H2O => (3S)-6-Hydroxy-3-isopropenyl-heptanoate + H+  (cytosol)
   Genes: lmoi:VV02_16325

Genes: ag:AAC25032, lmoi:VV02_16325, erb:A4V01_08695

Subsystem: Limonene and pinene degradation